Vitamin B2 metabolism in Holdemania filiformis VPI J1-31B-1, DSM 12042
Subsystem of AGORA 1.03 Holdemania filiformis VPI J1-31B-1, DSM 12042, a genome-scale metabolic model of Holdemania filiformis VPI J1-31B-1, DSM 12042. It holds 3 reactions and 3 genes.

1. GTP diphosphokinase, EC 2.7.6.5
   ATP + GTP -> AMP + Guanosine 3-diphosphate 5-triphosphate + H+  (cytosol)
   Genes: 545696.5.peg.1700 or 545696.5.peg.2981

2. Riboflavin Kinase, EC 2.7.1.26
   ATP + Riboflavin -> ADP + FMN + H+  (cytosol)
   Genes: 545696.5.peg.1499

3. FMN Adenylyltransferase, EC 2.7.7.2
   ATP + FMN + H+ -> FAD + Diphosphate  (cytosol)
   Genes: 545696.5.peg.1499

Genes: 545696.5.peg.1499, 545696.5.peg.1700, 545696.5.peg.2981